Organism: Bos taurus
Category: Metabolic
Propagated by homology from PW044028

Summary
A triglyceride (TG, triacylglycerol, TAG, or triacylglyceride) is an ester derived from glycerol and three fatty acids. Triglycerides are the main constituents of body fat in humans and other animals, as well as vegetable fat. They are also present in the blood to enable the bidirectional transference of adipose fat and blood glucose from the liver, and are a major component of human skin oils. (Wikipedia) De novo biosynthesis of triglycerides is also known as the phosphatidic acid pathway, and it is mainly associated with the liver and adipose tissue. All membrane-localized enzymes are coloured dark green in the image. First, dihydroxyacetone phosphate (or glycerone phosphate) from glycolysis is used by the cytosolic enzyme glycerol-3-phosphate dehydrogenase [NAD(+)] to synthesize sn-glycerol 3-phosphate. Second, the mitochondrial outer membrane enzyme glycerol-3-phosphate acyltransferase esterifies an acyl-group to the sn-1 position of sn-glycerol 3-phosphate to form 1-acyl-sn-glycerol 3-phosphate (lysophosphatidic acid or LPA). The next three steps are localized to the endoplasmic reticulum membrane. The enzyme 1-acyl-sn-glycerol-3-phosphate acyltransferase converts LPA into phosphatidic acid (1,2-diacyl-sn-glycerol 3-phosphate) by esterifying an acyl-group to the sn-2 position of the glycerol backbone. Next, magnesium-dependent phosphatidate phosphatase catalyzes the conversion of phosphatidic acid into diacylglycerol. Last, the enzyme diacylglycerol O-acyltransferase synthesizes triacylglycerol from diacylglycerol and a fatty acyl-CoA.

Reactions among these elements
1. Dihydroxyacetone phosphate + NADH => Glycerol 3-phosphate + NAD; catalysed by Glycerol-3-phosphate dehydrogenase [NAD(+)], cytoplasmic (GPD1)
2. Isotetracosanoyl-CoA + Glycerol 3-phosphate => Coenzyme A + LysoPA(i-24:0/0:0); catalysed by Glycerol-3-phosphate acyltransferase (GNPAT)
3. LysoPA(i-24:0/0:0) + Isoheptadecanoyl-CoA => Coenzyme A + PA(i-24:0/i-17:0); catalysed by 1-Acyl-sn-glycerol-3-phosphate acyltransferase (AGPAT1)
4. PA(i-24:0/i-17:0) + Water => DG(i-24:0/i-17:0/0:0) + Phosphate; catalysed by Phosphatidate phosphatase
5. DG(i-24:0/i-17:0/0:0) + Heptadecanoyl-CoA => TG(i-24:0/i-17:0/17:0) + Coenzyme A; catalysed by Diacylglycerol O-acyltransferase

Proteins
Glycerol-3-phosphate dehydrogenase [NAD(+)], cytoplasmic (GPD1, Q5EA88)

Metabolites
Coenzyme A; DG(i-24:0/i-17:0/0:0); Dihydroxyacetone phosphate; Glycerol 3-phosphate; Heptadecanoyl-CoA; Hydrogen Ion; Isoheptadecanoyl-CoA; Isotetracosanoyl-CoA; LysoPA(i-24:0/0:0); NAD; NADH; PA(i-24:0/i-17:0); Phosphate; TG(i-24:0/i-17:0/17:0); Water

Pathway: De Novo Triacylglycerol Biosynthesis TG(i-24:0/i-17:0/17:0) (PW167912)